KBase model GCF_000015405.1: genome-scale metabolic model of Mycobacterium sp. KMS

The model has 1289 reactions, 1156 metabolites and 1146 genes. Metabolites by compartment: cytosol 1056, extracellular space 100.
The model file names no subsystems; reactions are grouped by the subsystem or pathway that their identifiers have in BiGG, VMH, KEGG or MetaCyc, so a group may be only a fragment of its pathway.

Subsystems (reactions, genes):
- Reactions with no subsystem: 256, 316
- Exchange and demand reactions: 103, 0
- Glycerophospholipid metabolism: 92, 19
- Transport: 63, 72
- Purine metabolism: 53, 62
- Porphyrin and chlorophyll metabolism: 37, 26
- Fatty acid biosynthesis: 36, 92
- Transport, Inner Membrane: 36, 46
- Pyrimidine metabolism: 31, 34
- Valine, leucine and isoleucine degradation: 24, 82
- Glycine, serine and threonine metabolism: 22, 35
- Arginine and proline metabolism: 21, 35
- Glycolysis / Gluconeogenesis: 19, 54
- Phenylalanine, tyrosine and tryptophan biosynthesis: 19, 19
- Fatty acid elongation: 17, 54
- Ubiquinone and other terpenoid-quinone biosynthesis: 16, 13
- Alanine, aspartate and glutamate metabolism: 16, 27
- Pentose phosphate pathway: 16, 19
- Oxidative Phosphorylation: 15, 35
- Cysteine and methionine metabolism: 14, 20
- Folate biosynthesis: 13, 8
- Inorganic Ion Transport and Metabolism: 13, 33
- Terpenoid backbone biosynthesis: 13, 12
- Nicotinate and nicotinamide metabolism: 12, 12
- Phenylalanine metabolism: 11, 16
- Pantothenate and CoA biosynthesis: 11, 13
- Histidine metabolism: 11, 31
- Glyoxylate and dicarboxylate metabolism: 11, 36
- Pyruvate metabolism: 10, 11
- Starch and sucrose metabolism: 10, 10
- Citrate cycle (TCA cycle): 10, 8
- Benzoate degradation: 9, 19
- Fructose and mannose metabolism: 9, 14
- Riboflavin metabolism: 9, 7
- Valine, leucine and isoleucine biosynthesis: 9, 8
- Amino sugar and nucleotide sugar metabolism: 9, 11
- Propanoate metabolism: 8, 9
- Tyrosine metabolism: 8, 7
- Lysine biosynthesis: 8, 5
- Cofactor and Prosthetic Group Biosynthesis: 7, 13
- Peptidoglycan biosynthesis: 7, 8
- One carbon pool by folate: 7, 6
- Nitrogen metabolism: 7, 9
- Fatty Acid Degradation: 7, 75
- Streptomycin biosynthesis: 6, 8
- beta-Alanine metabolism: 6, 54
- Vitamin B6 metabolism: 6, 8
- Thiamine metabolism: 6, 5
- Pentose and glucuronate interconversions: 5, 9
- Naphthalene degradation: 4, 3
- Biotin metabolism: 4, 4
- Glycerolipid metabolism: 4, 35
- Lysine degradation: 3, 28
- Carotenoid biosynthesis: 3, 1
- Methane metabolism: 3, 4
- Taurine and hypotaurine metabolism: 3, 3
- Inositol phosphate metabolism: 3, 3
- Carbon fixation in photosynthetic organisms: 3, 4
- Sulfur metabolism: 3, 4
- Galactose metabolism: 3, 10
- Citric Acid Cycle: 3, 9
- D-Glutamine and D-glutamate metabolism: 3, 3
- Glutathione metabolism: 3, 10
- Synthesis and degradation of ketone bodies: 3, 5
- Biosynthesis of siderophore group nonribosomal peptides: 2, 4
- Cysteine Metabolism: 2, 6
- Transport, extracellular: 2, 1
- Transport, Vacuolar: 2, 1
- catechol degradation to beta-ketoadipate: 2, 2
- Transport, Outer Membrane Porin: 2, 5
- Tryptophan metabolism: 2, 1
- superpathway of chorismate metabolism: 2, 1
- adenosylcobalamin biosynthesis II (aerobic): 2, 2
- Butanoate metabolism: 2, 50
- D-Alanine metabolism: 2, 1
- aerobic respiration I (cytochrome c): 2, 14
- long-chain fatty acid activation: 2, 48
- (aminomethyl)phosphonate degradation: 1, 1
- Methionine Metabolism: 1, 1
- Polycyclic aromatic hydrocarbon degradation: 1, 2
- Purine and Pyrimidine Biosynthesis: 1, 1
- Cyanoamino acid metabolism: 1, 3
- Vitamin B12 metabolism: 1, 1
- Butirosin and neomycin biosynthesis: 1, 1
- Teichoic acid biosynthesis: 1, 2
- superpathway of phospholipid biosynthesis I (bacteria): 1, 1
- Peptidoglycan Metabolism: 1, 5
- L-idonate degradation: 1, 1
- superoxide radicals degradation: 1, 2
- choline-O-sulfate degradation: 1, 1
- TCA cycle VII (acetate-producers): 1, 1
- Dioxin degradation: 1, 2
- Oxidoreduction of electron transfer metabolites: 1, 14
- rubber biosynthesis: 1, 1
- Alanine and Aspartate Metabolism: 1, 1
- Lipids: 1, 14
- glycerol degradation V: 1, 1
- heterolactic fermentation: 1, 2
- ATP biosynthesis: 1, 6
- acetoin degradation: 1, 3
- ophiobolin F biosynthesis: 1, 2
- enterobacterial common antigen biosynthesis: 1, 1
- L-carnitine degradation I: 1, 1
- Quinone Biosynthesis: 1, 2
- Selenocompound metabolism: 1, 1
- pyruvate fermentation to hexanol (engineered): 1, 14
- L-valine degradation I: 1, 3
- Valine, leucine, and isoleucine metabolism: 1, 9
- Central Metabolism: 1, 2
- Carbon fixation pathways in prokaryotes: 1, 8
- superpathway of cytosolic glycolysis (plants), pyruvate dehydrogenase and TCA cycle: 1, 1
- Channel-type facilitator: 1, 2
- Carbohydrates and related molecules: 1, 1
- trehalose biosynthesis I: 1, 1
- Nucleotide Metabolism: 1, 1
- arsenic detoxification (mammals): 1, 1
- superpathway of histidine, purine, and pyrimidine biosynthesis: 1, 1
- Respiration: 1, 2
- sedoheptulose bisphosphate bypass: 1, 1
- Alternate Carbon: 1, 1
- superpathway of purine nucleotides de novo biosynthesis II: 1, 1
- pentose phosphate pathway (oxidative branch) I: 1, 2
- Fatty acid activation: 1, 48
- Alternate Carbon Metabolism: 1, 1
- L-lysine biosynthesis I: 1, 0
- Threonine and Lysine Metabolism: 1, 0
- poly(ribitol phosphate) wall teichoic acid biosynthesis I (B. subtilis): 1, 0
- Fatty acid synthesis: 1, 0

Biomass reaction GramPositiveBiomass auto biomass: 41.2914 ATP + 0.00793966 NAD + 0.00793966 NADP + 0.00793966 CoA + 0.00793966 FAD + 0.00793966 Pyridoxal phosphate + 0.00793966 S-Adenosyl-L-methionine + 0.261005 L-Glutamate + 0.00793966 Heme + 0.00793966 Mn2+ + 0.409331 Glycine + 0.00793966 Zn2+ + 0.267561 L-Alanine + 0.0424026 GTP + 0.323695 L-Lysine + 0.148326 L-Aspartate + 0.00793966 GSH + 0.00793966 Sulfate + 0.193398 L-Arginine + 0.0261242 CTP + 0.261005 L-Glutamine + 0.216753 L-Serine + 0.00793966 TPP + 0.00793966 Cu2+ + 0.113498 L-Methionine + 0.0282247 UTP + 0.00793966 Ca2+ + 0.0544956 L-Tryptophan + 0.176189 L-Phenylalanine + 41.257 H+ + 0.11104 L-Tyrosine + 0.056954 L-Cysteine + 0.00793966 Tetrahydrofolate + 0.00793966 Cl- + 0.34746 L-Leucine + 0.00854413 dATP + 0.00793966 Putrescine + 0.0819482 L-Histidine + 0.161028 L-Proline + 0.148326 L-Asparagine + 0.00793966 Co2+ + 0.307716 L-Valine + 0.186842 L-Threonine + 0.00793966 Calomide + 0.00793966 10-Formyltetrahydrofolate + 0.00793966 K+ + 0.00793966 Riboflavin + 0.0183242 dGTP + 0.00793966 Mg + 0.00793966 Spermidine + 0.270429 L-Isoleucine + 0.00793966 5-Methyltetrahydrofolate + 0.0183242 dCTP + 0.00854413 TTP + 0.00793966 Siroheme + 0.00180606 Bactoprenyl diphosphate + 0.00793966 Fe2+ + 0.00793966 fe3 + 0.00180606 tcam + 0.00793966 ACP + 0.00793966 2-Demethylmenaquinone 8 + 0.00793966 Menaquinone 8 + 0.00858713 phosphatidylethanolamine dioctadecanoyl + 0.00858713 Phosphatidylglycerol dioctadecanoyl + 0.00793966 Ubiquinone-8 + 0.00180606 Peptidoglycan polymer (n subunits) + 0.00180606 glycerol teichoic acid (n=45), linked, unsubstituted + 0.00180606 glycerol teichoic acid (n=45), linked, D-ala substituted + 0.00180606 glycerol teichoic acid (n=45), linked, glucose substituted + 0.00858713 Diisoheptadecanoylphosphatidylethanolamine + 0.00858713 Dianteisoheptadecanoylphosphatidylethanolamine + 0.00858713 Diisoheptadecanoylphosphatidylglycerol + 0.00858713 Dianteisoheptadecanoylphosphatidylglycerol + 0.00180606 Stearoyllipoteichoic acid (n=24), linked, unsubstituted + 0.00180606 Isoheptadecanoyllipoteichoic acid (n=24), linked, unsubstituted + 0.00180606 Anteisoheptadecanoyllipoteichoic acid (n=24), linked, unsubstituted + 0.00180606 Stearoyllipoteichoic acid (n=24), linked, glucose substituted + 0.00180606 Isoheptadecanoyllipoteichoic acid (n=24), linked, glucose substituted + 0.00180606 Anteisoheptadecanoyllipoteichoic acid (n=24), linked, glucose substituted + 0.00180606 Stearoyllipoteichoic acid (n=24), linked, N-acetyl-D-glucosamine + 0.00180606 Isoheptadecanoyllipoteichoic acid (n=24), linked, N-acetyl-D-glucosamine + 0.00180606 Anteisoheptadecanoyllipoteichoic acid (n=24), linked, N-acetyl-D-glucosamine + 0.00180606 Stearoyllipoteichoic acid (n=24), linked, D-alanine substituted + 0.00180606 Isoheptadecanoyllipoteichoic acid (n=24), linked, D-alanine substituted + 0.00180606 Anteisoheptadecanoyllipoteichoic acid (n=24), linked, D-alanine substituted + 0.00858713 Stearoylcardiolipin (B. subtilis) + 0.00858713 Isoheptadecanoylcardiolipin (B. subtilis) + 0.00858713 Anteisoheptadecanoylcardiolipin (B. subtilis) + Protein biosynthesis + DNA replication + RNA transcription => 45.354 H2O + 41.257 ADP + 41.2491 Phosphate + 0.184883 PPi + 0.00793966 Dimethylbenzimidazole + 0.00793966 Cobinamide + Biomass + 0.00793966 apo-ACP + 0.00722423 Peptidoglycan polymer (n-1 subunits)